Arginine and proline metabolism in Streptococcus mitis SK579
Subsystem of AGORA2 Streptococcus mitis SK579, a genome-scale metabolic model of Streptococcus mitis SK579, version 2.01. It holds 12 reactions and 15 genes.

- 5-Deoxyadenosine + H2O -> 5-deoxyribose + Adenine in the cytosol. 5-deoxyadenosine nuclosidase, no gene assigned.
- N(2)-acetyl-L-ornithine + Carbamoyl phosphate -> N-Acetyl-L-citrulline + phosphate in the cytosol. N-acetylornithine carbamoyltransferase (EC 2.1.3.9), encoded by WP_000067892.1 or HMPREF1110_RS06585. MetaNetX MNXR8742.
- 2-Oxoglutarate + erythro-4-hydroxy-L-glutamate(1-) -> 4-hydroxy-2-oxoglutarate(2-) + L-glutamate in the cytosol. L-Erythro-4-Hydroxyglutamate:2-Oxoglutarate Aminotransferase (EC 2.6.1.1), encoded by WP_000262490.1 or WP_000777768.1 or HMPREF1110_RS07660. MetaNetX MNXR33771.
- ATP + L-glutamate -> ADP + L-Glutamate 5-phosphate in the cytosol. glutamate 5-kinase (EC 2.7.2.11), encoded by HMPREF1110_RS10470 or WP_000875721.1. MetaNetX MNXR32778.
- L-Glutamate 5-phosphate + H+ + NADPH <-> L-Glutamate 5-semialdehyde + NADP+ + phosphate in the cytosol. Glutamate-5-semialdehyde dehydrogenase, reversible (EC 1.2.1.41), encoded by HMPREF1110_RS10475. MetaNetX MNXR2454.
- gamma-glutamyl-gamma-butyraldehyde + H2O + NADP+ <-> gamma-glutamyl-gamma aminobutyric acid + 2 H+ + NADPH in the cytosol. gamma-glutamyl-gamma aminobutyric acid dehydrogenase (EC 1.2.1.-), encoded by HMPREF1110_RS06730 or WP_000542462.1. MetaNetX MNXR2598.
- gamma-glutamyl-gamma-butyraldehyde + H2O + NAD+ <-> gamma-glutamyl-gamma aminobutyric acid + 2 H+ + NADH in the cytosol. Gamma-glutamyl-gamma aminobutyric acid dehydrogenase, NAD (EC 1.2.1.-), encoded by HMPREF1110_RS06730 or WP_000542462.1. MetaNetX MNXR85589.
- 5-Methylthioadenosine + H2O -> 5-Methylthio-D-ribose + Adenine in the cytosol. methylthioadenosine nucleosidase (EC 3.2.2.16), encoded by HMPREF1110_RS03405 and HMPREF1110_RS03405. MetaNetX MNXR3638.
- NADP+ + L-proline <-> 1-Pyrroline-5-carboxylate + 2 H+ + NADPH in the cytosol. L-ProlineNADP+ 5-oxidoreductase (EC 1.5.1.2), encoded by HMPREF1110_RS10480 or WP_000689683.1. MetaNetX MNXR7299.
- NAD+ + L-proline -> 1-Pyrroline-5-carboxylate + 2 H+ + NADH in the cytosol. L-ProlineNAD+ 5-Oxidoreductase (EC 1.5.1.2, 1.5.99.8), encoded by WP_000689683.1 or HMPREF1110_RS10480. Rhea 14108; KEGG R01248; MetaNetX MNXR102303.
- Putrescine + Spermidine <-> trimethylenediaminium + Homospermidine in the cytosol. Spermidine:putrescine 4-aminobutyltransferase, encoded by WP_000031956.1 or HMPREF1110_RS07575.
- 2 Putrescine <-> Homospermidine + Ammonium in the cytosol. Putrescine:putrescine 4-aminobutyltransferase (ammonia-forming), encoded by HMPREF1110_RS07575 or WP_000031956.1.